GEM_ADVE_OB3b_pMMO_RA (junwony/OB3b_GEM): Pyrimidine metabolism
Organism: an organism or community that the file does not name
30 reactions and 25 genes.
The model file names no subsystems; reactions are grouped by the subsystem or pathway that their identifiers have in BiGG, VMH, KEGG or MetaCyc, so a group may be only a fragment of its pathway.

1. ATP:CMP phosphotransferase, EC 2.7.4.25, 2.7.4.14
   ATP + CMP + H+ <=> ADP + CDP  (cytosol)
   Genes: ADVE02_v2_13049

2. ATP:CDP phosphotransferase, EC 2.7.4.6
   ATP + CDP <=> ADP + CTP  (cytosol)
   Genes: ADVE02_v2_10371

3. UTP:ammonia ligase(ADP-forming), EC 6.3.4.2
   ATP + NH3 + UTP <=> ADP + Phosphate + CTP + 2 H+  (cytosol)
   Genes: ADVE02_v2_11141

4. CTP aminohydrolase, EC 3.5.4.13
   H2O + CTP + H+ => NH3 + UTP  (cytosol)
   Genes: ADVE02_v2_10854

5. UTP:L-glutamine amido-ligase (ADP-forming), EC 6.3.4.2
   H2O + ATP + L-Glutamine + UTP => ADP + Phosphate + L-Glutamate + CTP + 2 H+  (cytosol)
   Genes: ADVE02_v2_11141

6. 2'-Deoxyuridine 5'-triphosphate:oxydized-thioredoxin 2'-oxidoreductase, EC 1.17.4.2
   CTP + trdrd => trdox + H2O + dCTP  (cytosol)

7. ATP:dCDP phosphotransferase, EC 2.7.4.6
   ATP + dCDP <=> ADP + dCTP  (cytosol)
   Genes: ADVE02_v2_10371

8. dCTP aminohydrolase, EC 3.5.4.13
   H2O + H+ + dCTP => NH3 + dUTP  (cytosol)
   Genes: ADVE02_v2_10854

9. ATP:dUDP phosphotransferase, EC 2.7.4.6
   ATP + dUDP <=> ADP + dUTP  (cytosol)
   Genes: ADVE02_v2_10371

10. dUTP nucleotidohydrolase, EC 3.6.1.23, 3.6.1.19
   H2O + dUTP => PPi + 2 H+ + dUMP  (cytosol)
   Genes: ADVE02_v2_10658

11. 2'-Deoxyuridine 5'-monophosphate phosphohydrolase, EC 3.1.3.5
   H2O + dUMP => Phosphate + Deoxyuridine  (cytosol)
   Genes: ADVE02_v2_10199

12. deoxyuridine:orthophosphate 2-deoxy-D-ribosyltransferase, EC 2.4.2.3, 2.4.2.1, 2.4.2.23, 2.4.2.4
   Phosphate + Deoxyuridine <=> Uracil + deoxyribose-1-phosphate  (cytosol)
   Genes: ADVE02_v2_11845

13. uracil hydro-lyase (adding D-ribose 5-phosphate;pseudouridine-5'-phosphate-forming), EC 3.2.-.-, 4.2.1.70
   Uracil + ribose-5-phosphate => H2O + Pseudouridine 5'-phosphate  (cytosol)
   Genes: (ADVE02_v2_12786 and ADVE02_v2_11091) or (ADVE02_v2_14045 and ADVE02_v2_13166 and ADVE02_v2_11866 and ADVE02_v2_11729)

14. 5,10-Methylenetetrahydrofolate:dUMP C-methyltransferase, EC 2.1.1.45
   5-10-Methylenetetrahydrofolate + dUMP => Dihydrofolate + dTMP  (cytosol)

15. ATP:dTMP phosphotransferase, EC 2.7.4.12, 2.7.4.9, 2.7.4.13
   ATP + H+ + dTMP <=> ADP + dTDP  (cytosol)
   Genes: ADVE02_v2_10379

16. ATP:dTDP phosphotransferase, EC 2.7.4.6
   ATP + dTDP <=> ADP + TTP  (cytosol)
   Genes: ADVE02_v2_10371

17. Thymidylate 5'-phosphohydrolase, EC 3.1.3.35, 3.1.3.5
   H2O + dTMP <=> Phosphate + Thymidine  (cytosol)
   Genes: ADVE02_v2_10199

18. NADPH:oxidized-thioredoxin oxidoreductase, EC 1.6.4.5, 1.8.1.9
   NADPH + H+ + trdox <=> NADP + trdrd  (cytosol)
   Genes: ADVE02_v2_12912 and ADVE02_v2_10005

19. ATP:UDP phosphotransferase, EC 2.7.4.6
   ATP + UDP <=> ADP + UTP  (cytosol)
   Genes: ADVE02_v2_10371

20. ATP:dCMP phosphotransferase, EC 2.7.4.25, 2.7.4.14
   ATP + H+ + dCMP <=> ADP + dCDP  (cytosol)
   Genes: ADVE02_v2_13049

21. Orotidine-5'-phosphate:diphosphate phospho-alpha-D-ribosyl-transferase, EC 2.4.2.10
   PRPP + Orotate => PPi + H+ + Orotidylic acid  (cytosol)
   Genes: ADVE02_v2_11726

22. orotidine-5'-phosphate carboxy-lyase (UMP-forming), EC 4.1.1.23
   H+ + Orotidylic acid => CO2 + UMP  (cytosol)
   Genes: ADVE02_v2_10802

23. ATP:UMP phosphotransferase, EC 2.7.4.14, 2.7.4.4, 2.7.4.22
   UMP + ATP + H+ => ADP + UDP  (cytosol)
   Genes: ADVE02_v2_13049 or ADVE02_v2_14364

24. Uridine 5'-monophosphate phosphohydrolase, EC 3.1.3.5
   H2O + UMP <=> Phosphate + Uridine  (cytosol)
   Genes: ADVE02_v2_10199

25. (S)-Dihydroorotate amidohydrolase, EC 3.5.2.3
   H2O + S-Dihydroorotate <=> H+ + N-Carbamoyl-L-aspartate  (cytosol)
   Genes: ADVE02_v2_10207 and ADVE02_v2_10813

26. P1,P4-bis(5'-uridyl)-tetraphosphate uridylohydrolase, EC 3.6.1.17
   H2O + UppppU => UTP + H+ + UMP  (cytosol)
   Genes: ADVE02_v2_10102

27. hydrogen-carbonate:L-glutamine amido-ligase (ADP-forming, carbamate-phosphorylating), EC 6.3.5.5
   H2O + 2 ATP + L-Glutamine + H2CO3 => 2 ADP + Phosphate + L-Glutamate + 2 H+ + Carbamoylphosphate  (cytosol)
   Genes: ADVE02_v2_12909 and ADVE02_v2_12624

28. Carbamoyl-phosphate:L-aspartate carbamoyltransferase, EC 2.1.3.2
   L-Aspartate + Carbamoylphosphate => Phosphate + H+ + N-Carbamoyl-L-aspartate  (cytosol)
   Genes: ADVE02_v2_12962

29. Cytidine-5'-monophosphate phosphohydrolase, EC 3.1.3.5, 3.1.3.91
   H2O + CMP <=> Phosphate + Cytidine  (cytosol)
   Genes: ADVE02_v2_10199

30. 2'-Deoxycytidine 5'-monophosphate phosphohydrolase, EC 3.1.3.-, 3.1.3.5
   H2O + dCMP <=> Phosphate + Deoxycytidine  (cytosol)
   Genes: ADVE02_v2_10199